Alanine, aspartate and glutamate metabolism - Flavobacterium psychrophilum JIP02/86
KEGG pathway fps00250
Organism: Flavobacterium psychrophilum JIP02/86 (Prokaryotes > Bacteria > Bacteroidota > Flavobacterium)
Genes are placed on KEGG's reference pathway by orthology. The organism may not use every step.
Class: Metabolism > Amino acid metabolism

## Reactions
  L-Glutamate <=> Ammonia + 2-Oxoglutarate. L-Glutamate + NADP+ + H2O <=> 2-Oxoglutarate + Ammonia + NADPH + H+ (R00248, EC 1.4.1.4). Catalysed by glutamate dehydrogenase (NADP+): gdhA (FP0271).
  L-Glutamate => L-Glutamine. ATP + L-Glutamate + Ammonia <=> ADP + Orthophosphate + L-Glutamine (R00253, EC 6.3.1.2). Catalysed by glutamine synthetase: glnA (FP0545).
  L-Glutamine => Ammonia + L-Glutamate. L-Glutamine + H2O <=> L-Glutamate + Ammonia (R00256, EC 6.3.5.5). Catalysed by carbamoyl-phosphate synthase large subunit: carB (FP1988), FP1282; carbamoyl-phosphate synthase small subunit: carA (FP1311).
  L-Glutamine => Carbamoyl phosphate. 2 ATP + L-Glutamine + HCO3- + H2O <=> 2 ADP + Orthophosphate + L-Glutamate + Carbamoyl phosphate (R00575, EC 6.3.5.5). Catalysed by carbamoyl-phosphate synthase large subunit: carB, FP1282; carbamoyl-phosphate synthase small subunit: carA.
  L-Glutamine => D-Glucosamine 6-phosphate. L-Glutamine + D-Fructose 6-phosphate <=> L-Glutamate + D-Glucosamine 6-phosphate (R00768, EC 2.6.1.16). Catalysed by glutamine---fructose-6-phosphate transaminase (isomerizing): glmS (FP0111).
  L-Glutamine => 5-Phosphoribosylamine. 5-Phosphoribosylamine + Diphosphate + L-Glutamate <=> L-Glutamine + 5-Phospho-alpha-D-ribose 1-diphosphate + H2O (R01072, EC 2.4.2.14). Catalysed by amidophosphoribosyltransferase: purF (FP0196).
  (S)-1-Pyrroline-5-carboxylate <=> L-Glutamate. (S)-1-Pyrroline-5-carboxylate + NAD+ + 2 H2O <=> L-Glutamate + NADH + H+ (R00707, EC 1.2.1.88). Catalysed by 1-pyrroline-5-carboxylate dehydrogenase: pruA (FP0415).
  (S)-1-Pyrroline-5-carboxylate <=> L-Glutamate. (S)-1-Pyrroline-5-carboxylate + NADP+ + 2 H2O <=> L-Glutamate + NADPH + H+ (R00708, EC 1.2.1.88). Catalysed by 1-pyrroline-5-carboxylate dehydrogenase: pruA.
  Pyruvate => L-Alanine. L-Alanine + NAD+ + H2O <=> Pyruvate + Ammonia + NADH + H+ (R00396, EC 1.4.1.1). Catalysed by alanine dehydrogenase: ald (FP1068).
  L-Aspartate <=> Oxaloacetate. L-Aspartate + 2-Oxoglutarate <=> Oxaloacetate + L-Glutamate (R00355, EC 2.6.1.1). Catalysed by aspartate aminotransferase: aspC1 (FP0412), aspC2 (FP1696).
  L-Asparagine => L-Aspartate. L-Asparagine + H2O <=> L-Aspartate + Ammonia (R00485, EC 3.5.1.1). Catalysed by L-asparaginase: ansA (FP2291); L-asparaginase / beta-aspartyl-peptidase: FP1109.
  L-Aspartate <=> L-Asparagine. ATP + L-Aspartate + L-Glutamine + H2O <=> AMP + Diphosphate + L-Asparagine + L-Glutamate (R00578, EC 6.3.5.4). Catalysed by asparagine synthase (glutamine-hydrolysing): FP0526, asnB (FP1997).
  L-Aspartate => N6-(1,2-Dicarboxyethyl)-AMP. GTP + IMP + L-Aspartate <=> GDP + Orthophosphate + N6-(1,2-Dicarboxyethyl)-AMP (R01135, EC 6.3.4.4). Catalysed by adenylosuccinate synthase: purA (FP1902).
  N6-(1,2-Dicarboxyethyl)-AMP => Fumarate. N6-(1,2-Dicarboxyethyl)-AMP <=> Fumarate + AMP (R01083, EC 4.3.2.2). Catalysed by adenylosuccinate lyase: purB (FP1805).
  L-Aspartate => N-Carbamoyl-L-aspartate. Carbamoyl phosphate + L-Aspartate <=> Orthophosphate + N-Carbamoyl-L-aspartate (R01397, EC 2.1.3.2). Catalysed by aspartate carbamoyltransferase catalytic subunit: pyrB (FP1795).
